Path2Models BMID000000142700: Fatty acid degradation
Organism: Clostridium stercorarium subsp. stercorarium (strain ATCC 35414 / DSM 8532 / NCIMB 11754)
2 reactions and 3 genes.
The model assigns no subsystems; reactions are grouped by the KEGG pathway of their KEGG reaction, so a group may be only a fragment of its pathway. Arrows are two-way because the pipeline did not curate directions.

reaction | equation | compartment | EC | gene rule | PMID
primary_alcohol:NAD+ oxidoreductase | H(+) + NADH(2-) + aldehyde <=> NAD(+) + a primary alcohol | intracellular | 1.1.1.1, 1.1.1.71 | Clst_1812 | -
Palmitate:CoA ligase (AMP-forming) | diphosphate(3-) + AMP + palmitoyl-CoA <=> palmitate + CoA + ATP | intracellular | 6.2.1.12, 6.2.1.3 | Clst_0597 or Clst_1023 | -